B_animalis_subsp_lactis_BL_04 (behzadk/ParaGEM): Histidine metabolism
Organism: an organism or community that the file does not name
13 reactions and 9 genes.
The model file names no subsystems; reactions are grouped by the subsystem or pathway that their identifiers have in BiGG, VMH, KEGG or MetaCyc, so a group may be only a fragment of its pathway.

1. Phosphoribosylpyrophosphate synthetase (PRPPS), EC 2.7.6.1
   ATP + Alpha-D-Ribose 5-phosphate ⇌ AMP + H+ + 5-Phospho-alpha-D-ribose 1-diphosphate  (cytosol)
   Genes: ACS46115_1

2. ATP phosphoribosyltransferase (ATPPRT), EC 2.4.2.17
   ATP + 5-Phospho-alpha-D-ribose 1-diphosphate → Diphosphate + 1-(5-Phosphoribosyl)-ATP  (cytosol)
   Genes: ACS46161_1

3. Phosphoribosyl-ATP pyrophosphatase (PRATPP), EC 3.6.1.31
   H2O + 1-(5-Phosphoribosyl)-ATP → H+ + Diphosphate + 1-(5-Phosphoribosyl)-AMP  (cytosol)
   Genes: ACS46160_1

4. Phosphoribosyl-AMP cyclohydrolase (PRAMPC), EC 3.5.4.19
   H2O + 1-(5-Phosphoribosyl)-AMP → 1-(5-Phosphoribosyl)-5-[(5-phosphoribosylamino)methylideneamino]imidazole-4-carboxamide  (cytosol)
   Genes: ACS46151_1

5. 1-(5-phosphoribosyl)-5-[(5-phosphoribosylamino)methylideneamino)imidazole-4-carboxamide isomerase (PRMICI), EC 5.3.1.16
   1-(5-Phosphoribosyl)-5-[(5-phosphoribosylamino)methylideneamino]imidazole-4-carboxamide ⇌ 5-[(5-phospho-1-deoxyribulos-1-ylamino)methylideneamino]-1-(5-phosphoribosyl)imidazole-4-carboxamide  (cytosol)
   Genes: ACS46576_1

6. Imidazole-glycerol-3-phosphate synthase (IG3PS), EC 4.1.3.-
   L-Glutamine + 5-[(5-phospho-1-deoxyribulos-1-ylamino)methylideneamino]-1-(5-phosphoribosyl)imidazole-4-carboxamide → 5-Amino-1-(5-Phospho-D-ribosyl)imidazole-4-carboxamide + D-erythro-1-(Imidazol-4-yl)glycerol 3-phosphate + L-Glutamate + H+  (cytosol)
   Genes: ACS46150_1

7. Imidazoleglycerol-phosphate dehydratase (IGPDH), EC 4.2.1.19
   D-erythro-1-(Imidazol-4-yl)glycerol 3-phosphate → H2O + 3-(Imidazol-4-yl)-2-oxopropyl phosphate  (cytosol)
   Genes: ACS46579_1

8. Histidinol-phosphate transaminase (HSTPT), EC 2.6.1.9
   L-Glutamate + 3-(Imidazol-4-yl)-2-oxopropyl phosphate → 2-Oxoglutarate + L-Histidinol phosphate  (cytosol)
   Genes: ACS46580_1

9. Histidinol-phosphatase (HISTP), EC 3.1.3.15
   H2O + L-Histidinol phosphate → L-Histidinol + Phosphate  (cytosol)

10. Histidinol dehydrogenase (HISTD), EC 1.1.1.23
   H2O + L-Histidinol + 2 NAD+ → 3 H+ + L-Histidine + 2 NADH  (cytosol)
   Genes: ACS46581_1

11. Histidase r (HISDr), EC 4.3.1.3
   L-Histidine → Ammonium + Urocanate  (cytosol)

12. Urocanase (URCN), EC 4.2.1.49
   H2O + Urocanate → 4-Imidazolone-5-propanoate  (cytosol)

13. Imidazolonepropionase (IZPN), EC 3.5.2.7
   H2O + 4-Imidazolone-5-propanoate → H+ + N-Formimidoyl-L-glutamate  (cytosol)